One subsystem of SRR9206170.asm1 (Gibbons-Lab/2021_microbiome_course_data), a genome-scale metabolic model of an organism or community that the file does not name: 122 reactions and 66 genes.
The model file names no subsystems; reactions are grouped by the subsystem or pathway that their identifiers have in BiGG, VMH, KEGG or MetaCyc, so a group may be only a fragment of its pathway.

1. 2 Phosphoglycolate transport inout via proton symport
   2-Phosphoglycolate [extracellular space] + H+ [extracellular space] <-> 2-Phosphoglycolate [cytosol] + H+ [cytosol]

2. 3 methylbutanoic acid transport H symport
   3 methylbutanoic acid [cytosol] + H+ [cytosol] <-> 3 methylbutanoic acid [extracellular space] + H+ [extracellular space]

3. MNXR68734
   4-Hydroxy-benzyl alcohol [extracellular space] <-> 4-Hydroxy-benzyl alcohol [cytosol]

4. Trans-4-Hydroxy-L-proline transport (transport mechanism unknown - evidence from biolog data)
   Trans 4 Hydroxy L proline [extracellular space] <-> Trans 4 Hydroxy L proline [cytosol]

5. 6 Phospho D gluconate transport inout via proton symport
   6-Phospho-D-gluconate [extracellular space] + H+ [extracellular space] <-> 6-Phospho-D-gluconate [cytosol] + H+ [cytosol]

6. N-Acetyl-D-glucosamine transport via PEP:Pyr PTS
   N-Acetyl-D-glucosamine [extracellular space] + Phosphoenolpyruvate [cytosol] -> N-Acetyl-D-glucosamine 6-phosphate [cytosol] + Pyruvate [cytosol]
   Genes: k141_2_20

7. Galactose transport via PTS
   D-Galactose [extracellular space] + Phosphoenolpyruvate [cytosol] <-> D-Galactose 6-phosphate [cytosol] + Pyruvate [cytosol]
   Genes: k141_2_20

8. L-alanine transport via ABC system
   L-Alanine [extracellular space] + ATP [cytosol] + H2O [cytosol] -> ADP [cytosol] + L-Alanine [cytosol] + H+ [cytosol] + Phosphate [cytosol]
   Genes: k141_140_5 or k141_422_13 or k141_423_63

9. ARBT6Pt
   Arbutin 6-phosphate [extracellular space] <-> Arbutin 6-phosphate [cytosol]

10. Arbutin transport via PEPPyr PTS
   Arbutin [extracellular space] + Phosphoenolpyruvate [cytosol] -> Arbutin 6-phosphate [cytosol] + Pyruvate [cytosol]
   Genes: k141_2_20

11. L-arabinose transport via proton symport
   L-Arabinose [extracellular space] + H+ [extracellular space] -> L-Arabinose [cytosol] + H+ [cytosol]
   Genes: k141_187_4 or k141_492_46

12. L-ascorbate transport via PEP:Pyr PTS
   L-Ascorbate [extracellular space] + Phosphoenolpyruvate [cytosol] -> L-ascorbate-6-phosphate [cytosol] + Pyruvate [cytosol]
   Genes: k141_2_20

13. L-aspartate transport via ABC system, EC 3.6.3.21
   L-Aspartate [extracellular space] + ATP [cytosol] + H2O [cytosol] -> ADP [cytosol] + L-Aspartate [cytosol] + H+ [cytosol] + Phosphate [cytosol]
   Genes: k141_140_5 or k141_422_13 or k141_439_14

14. Calcium efflux  via ABC system, EC 3.6.3.8
   ATP [cytosol] + Calcium [cytosol] + H2O [cytosol] -> ADP [cytosol] + Calcium [extracellular space] + H+ [cytosol] + Phosphate [cytosol]
   Genes: k141_227_9

15. Cadmium transport out via ABC system, EC 3.6.3.3, 3.6.3.46
   ATP [cytosol] + Cadmium [cytosol] + H2O [cytosol] -> ADP [cytosol] + Cadmium [extracellular space] + H+ [cytosol] + Phosphate [cytosol]
   Genes: k141_332_2 or k141_68_49

16. Cadminum transport out via antiport
   Cadmium [cytosol] + H+ [extracellular space] + Potassium [extracellular space] -> Cadmium [extracellular space] + H+ [cytosol] + Potassium [cytosol]
   Genes: k141_431_34

17. Choline transport via ABC system
   ATP [cytosol] + Choline [extracellular space] + H2O [cytosol] -> ADP [cytosol] + Choline [cytosol] + H+ [cytosol] + Phosphate [cytosol]
   Genes: k141_339_4 or k141_373_6 or k141_412_17 or (k141_412_17 and k141_734_1)

18. Choline sulfate transport in via ABC system
   ATP [cytosol] + Choline sulfate [extracellular space] + H2O [cytosol] -> ADP [cytosol] + Choline sulfate [cytosol] + H+ [cytosol] + Phosphate [cytosol]
   Genes: k141_339_4 or k141_412_17

19. L-carnitine transport via ABC system
   ATP [cytosol] + L-Carnitine [extracellular space] + H2O [cytosol] -> ADP [cytosol] + L-Carnitine [cytosol] + H+ [cytosol] + Phosphate [cytosol]
   Genes: k141_339_4 or k141_412_17

20. L-cysteine transport via ABC system, EC 3.6.3.21
   ATP [cytosol] + L-Cysteine [extracellular space] + H2O [cytosol] -> ADP [cytosol] + L-Cysteine [cytosol] + H+ [cytosol] + Phosphate [cytosol]
   Genes: k141_140_5 or k141_368_17 or k141_422_13

21. Major Facilitator(MFS) TCDB:2.A.1.14.6
   Chloride [extracellular space] <-> Chloride [cytosol]
   Genes: k141_390_37

22. D-alanine transport via proton symport
   D-Alanine [extracellular space] + H+ [extracellular space] -> D-Alanine [cytosol] + H+ [cytosol]
   Genes: k141_492_74

23. Dodecanoate transport via proton symport
   Dodecanoate (n-C12:0) [periplasm] + H+ [periplasm] -> Dodecanoate (n-C12:0) [cytosol] + H+ [cytosol]

24. Dihydroxyacetone transport via facilitated diffusion
   Dihydroxyacetone [extracellular space] <-> Dihydroxyacetone [cytosol]
   Genes: k141_356_1

25. Diacetyl diffusion
   Diacetyl [cytosol] <-> Diacetyl [extracellular space]

26. Deoxyribose transport in via proton symporter
   Deoxyribose [extracellular space] + H+ [extracellular space] -> Deoxyribose [cytosol] + H+ [cytosol]

27. 5-Deoxy-D-ribose transport by diffusion
   5'-deoxyribose [cytosol] -> 5'-deoxyribose [extracellular space]

28. D-serine transport via proton symport
   H+ [extracellular space] + D-Serine [extracellular space] -> H+ [cytosol] + D-Serine [cytosol]
   Genes: k141_492_74

29. Iron (II) transport via ABC system
   ATP [cytosol] + Fe2+ [extracellular space] + H2O [cytosol] -> ADP [cytosol] + Fe2+ [cytosol] + H+ [cytosol] + Phosphate [cytosol]
   Genes: k141_2_2 or k141_662_3 or (k141_662_3 and k141_662_4)

30. Iron (III) transport via ABC system, EC 3.6.3.30
   ATP [cytosol] + Iron (Fe3+) [extracellular space] + H2O [cytosol] -> ADP [cytosol] + Iron (Fe3+) [cytosol] + H+ [cytosol] + Phosphate [cytosol]
   Genes: k141_448_79 or k141_615_7 or k141_615_8 or k141_662_3 or k141_662_4 or (k141_422_13 and k141_423_63) or (k141_448_79 and k141_615_7) or (k141_448_79 and k141_662_4) or (k141_615_7 and k141_615_8) or (k141_615_7 and k141_662_3) or (k141_615_8 and k141_662_4) or (k141_662_3 and k141_662_4)

31. Iron  III  dicitrate transport via ABC system
   ATP [cytosol] + 2 Citrate [extracellular space] + Iron (Fe3+) [extracellular space] + H2O [cytosol] -> ADP [cytosol] + 2 Citrate [cytosol] + Iron (Fe3+) [cytosol] + H+ [cytosol] + Phosphate [cytosol]
   Genes: k141_60_3 or k141_615_7 or k141_662_4 or (k141_615_7 and k141_662_3) or (k141_662_3 and k141_662_4) or (k141_662_4 and k141_68_44)

32. Folate transport via proton simport
   Folate [extracellular space] + H+ [extracellular space] -> Folate [cytosol] + H+ [cytosol]

33. Formate transport in via proton symport
   Formate [extracellular space] + H+ [extracellular space] -> Formate [cytosol] + H+ [cytosol]
   Genes: k141_714_7

34. D-fructose transport via PEP:Pyr PTS
   D-Fructose [extracellular space] + Phosphoenolpyruvate [cytosol] -> D-Fructose 1-phosphate [cytosol] + Pyruvate [cytosol]
   Genes: k141_2_20

35. D-fructose transport in via proton symport (periplasm)
   D-Fructose [periplasm] + H+ [periplasm] -> D-Fructose [cytosol] + H+ [cytosol]
   Genes: k141_492_46

36. Galactitol transport via PEP:Pyr PTS
   Galactitol [extracellular space] + Phosphoenolpyruvate [cytosol] -> Galactitol 1-phosphate [cytosol] + Pyruvate [cytosol]
   Genes: k141_2_20

37. D-Galacturonate transport (transport mechanism unknown - evidence from biolog data)
   D-Galacturonate [extracellular space] <-> D-Galacturonate [cytosol]

38. D-galacturonate transport via proton symport, reversible
   D-Galacturonate [extracellular space] + H+ [extracellular space] -> D-Galacturonate [cytosol] + H+ [cytosol]
   Genes: k141_132_17

39. D galactose transport in via proton symport
   D-Galactose [extracellular space] + H+ [extracellular space] -> D-Galactose [cytosol] + H+ [cytosol]
   Genes: k141_492_46

40. D-glucosamine transport via PEP:Pyr PTS
   D-Glucosamine [extracellular space] + Phosphoenolpyruvate [cytosol] -> D-Glucosamine 6-phosphate [cytosol] + Pyruvate [cytosol]
   Genes: k141_2_20

41. D-glucuronate transport via proton symport, reversible
   D-Glucuronate [extracellular space] + H+ [extracellular space] -> D-Glucuronate [cytosol] + H+ [cytosol]
   Genes: k141_132_17 or k141_448_25

42. D-glucose transport via PEP:Pyr PTS
   D-Glucose [extracellular space] + Phosphoenolpyruvate [cytosol] -> D-Glucose 6-phosphate [cytosol] + Pyruvate [cytosol]
   Genes: k141_2_20

43. L-glutamine transport via ABC system, EC 3.6.3.21
   ATP [cytosol] + L-Glutamine [extracellular space] + H2O [cytosol] -> ADP [cytosol] + L-Glutamine [cytosol] + H+ [cytosol] + Phosphate [cytosol]
   Genes: k141_140_5 or k141_368_17 or k141_422_13 or k141_439_14 or k141_663_2 or k141_734_1

44. Glucan transport via ATP transporter
   ATP [cytosol] + Beta-1,3/1,4-glucan (Barley, n=6, Glc beta1->3,4 Glc) [extracellular space] + H2O [cytosol] -> ADP [cytosol] + Beta-1,3/1,4-glucan (Barley, n=6, Glc beta1->3,4 Glc) [cytosol] + H+ [cytosol] + Phosphate [cytosol]

45. Glucan transport via ATP transporter
   ATP [cytosol] + Beta-1,3/1,4-glucan (Barley, n=4, Glc beta1->3,4 Glc) [extracellular space] + H2O [cytosol] -> ADP [cytosol] + Beta-1,3/1,4-glucan (Barley, n=4, Glc beta1->3,4 Glc) [cytosol] + H+ [cytosol] + Phosphate [cytosol]

46. L-glutamate transport via ABC system, EC 3.6.3.21
   ATP [cytosol] + L-Glutamate [extracellular space] + H2O [cytosol] -> ADP [cytosol] + L-Glutamate [cytosol] + H+ [cytosol] + Phosphate [cytosol]
   Genes: k141_140_5 or k141_422_13 or k141_439_14

47. Glycerol 3 phosphate transport in via proton symport
   Glycerol 3-phosphate [extracellular space] + H+ [extracellular space] -> Glycerol 3-phosphate [cytosol] + H+ [cytosol]
   Genes: k141_312_38

48. Glycine betaine transport via ABC system
   ATP [cytosol] + Glycine betaine [extracellular space] + H2O [cytosol] -> ADP [cytosol] + Glycine betaine [cytosol] + H+ [cytosol] + Phosphate [cytosol]
   Genes: k141_312_46 or k141_332_8 or k141_339_4 or k141_373_6 or k141_423_63 or (k141_412_17 and k141_734_1)

49. Glycerol-3-phosphate : phosphate antiporter
   Glycerol 3-phosphate [extracellular space] + Phosphate [cytosol] -> Glycerol 3-phosphate [cytosol] + Phosphate [extracellular space]
   Genes: k141_312_38

50. Glycine transport via ABC system
   ATP [cytosol] + Glycine [periplasm] + H2O [cytosol] -> ADP [cytosol] + Glycine [cytosol] + H+ [cytosol] + Phosphate [cytosol]
   Genes: k141_423_63 or k141_439_14

51. Glutathione transport
   ATP [cytosol] + Reduced glutathione [extracellular space] + H2O [cytosol] -> ADP [cytosol] + Reduced glutathione [cytosol] + H+ [cytosol] + Phosphate [cytosol]
   Genes: k141_368_17 or k141_439_14

52. H2s transport (diffusion)
   Hydrogen sulfide [cytosol] <-> Hydrogen sulfide [extracellular space]
   Genes: none (spontaneous)

53. Hexadecanoate transport via proton symport
   H+ [periplasm] + Hexadecanoate (n-C16:0) [periplasm] -> H+ [cytosol] + Hexadecanoate (n-C16:0) [cytosol]

54. Heme transport via ABC system, EC 3.6.3.41
   ATP [cytosol] + H2O [cytosol] + Protoheme [extracellular space] -> ADP [cytosol] + H+ [cytosol] + Protoheme [cytosol] + Phosphate [cytosol]
   Genes: k141_662_4

55. L-histidine transport via ABC system, EC 3.6.3.21
   ATP [cytosol] + H2O [cytosol] + L-Histidine [extracellular space] -> ADP [cytosol] + H+ [cytosol] + L-Histidine [cytosol] + Phosphate [cytosol]
   Genes: k141_140_5 or k141_312_42 or k141_422_13

56. Hydroxymethl pyrimidine phosphate ABC transport
   4-Amino-5-hydroxymethyl-2-methylpyrimidine [extracellular space] + ATP [cytosol] + H2O [cytosol] -> 4-Amino-5-hydroxymethyl-2-methylpyrimidine [cytosol] + ADP [cytosol] + H+ [cytosol] + Phosphate [cytosol]
   Genes: k141_448_56

57. L-isoleucine transport via ABC system
   ATP [cytosol] + H2O [cytosol] + L-Isoleucine [extracellular space] -> ADP [cytosol] + H+ [cytosol] + L-Isoleucine [cytosol] + Phosphate [cytosol]
   Genes: k141_140_5 or k141_422_13 or k141_423_63

58. Myo-Inositol transport (transport mechanism unknown - evidence from biolog data)
   Myo-Inositol [extracellular space] <-> Myo-Inositol [cytosol]

59. Inositol transport in via ABC transport
   ATP [cytosol] + H2O [cytosol] + Myo-Inositol [extracellular space] -> ADP [cytosol] + H+ [cytosol] + Myo-Inositol [cytosol] + Phosphate [cytosol]
   Genes: k141_422_13

60. Inositol transport in via proton symport
   H+ [extracellular space] + Myo-Inositol [extracellular space] -> H+ [cytosol] + Myo-Inositol [cytosol]
   Genes: k141_492_46

61. Potassium ABC transporter, EC 3.6.3.10, 3.6.3.12
   ATP [cytosol] + H2O [cytosol] + Potassium [extracellular space] -> ADP [cytosol] + H+ [cytosol] + Potassium [cytosol] + Phosphate [cytosol]
   Genes: k141_492_38 or k141_492_39 or (k141_492_38 and k141_492_39) or (k141_492_38 and k141_492_39 and k141_492_40)

62. Cysteate transport via ABC system
   L-Cysteate [extracellular space] + ATP [cytosol] + H2O [cytosol] -> L-Cysteate [cytosol] + ADP [cytosol] + H+ [cytosol] + Phosphate [cytosol]
   Genes: k141_132_46

63. L-leucine transport via ABC system
   ATP [cytosol] + H2O [cytosol] + L-Leucine [extracellular space] -> ADP [cytosol] + H+ [cytosol] + L-Leucine [cytosol] + Phosphate [cytosol]
   Genes: k141_140_5 or k141_422_13 or k141_423_63

64. Laminoribiose transport via ABC-transporter
   ATP [cytosol] + H2O [cytosol] + Laminaribiose [extracellular space] -> ADP [cytosol] + H+ [cytosol] + Laminaribiose [cytosol] + Phosphate [cytosol]

65. Maltose transport via PEP:Pyr PTS
   Maltose [extracellular space] + Phosphoenolpyruvate [cytosol] -> Maltose 6'-phosphate [cytosol] + Pyruvate [cytosol]
   Genes: k141_2_20

66. Malate HNa lactate antiporter
   2 H+ [extracellular space] + L-Lactate [cytosol] + L-Malate [extracellular space] + Sodium [cytosol] -> 2 H+ [cytosol] + L-Lactate [extracellular space] + L-Malate [cytosol] + Sodium [extracellular space]
   Genes: k141_46_4

67. Mannotetraose transport via ABC transporter
   ATP [cytosol] + H2O [cytosol] + Mannotetraose [extracellular space] -> ADP [cytosol] + H+ [cytosol] + Mannotetraose [cytosol] + Phosphate [cytosol]

68. D-mannose transport via PEP:Pyr PTS
   D-Mannose [extracellular space] + Phosphoenolpyruvate [cytosol] -> D-Mannose 6-phosphate [cytosol] + Pyruvate [cytosol]
   Genes: k141_2_20

69. D-methionine transport via ABC system
   ATP [cytosol] + H2O [cytosol] + D-Methionine [extracellular space] -> ADP [cytosol] + H+ [cytosol] + D-Methionine [cytosol] + Phosphate [cytosol]
   Genes: k141_368_17 or k141_439_14 or k141_663_2

70. L methionine R oxide transport via ABC system
   ATP [cytosol] + H2O [cytosol] + L methionine R oxide [extracellular space] -> ADP [cytosol] + H+ [cytosol] + L methionine R oxide [cytosol] + Phosphate [cytosol]
   Genes: k141_368_17 or k141_663_2

71. L methionine S oxide transport via ABC system
   ATP [cytosol] + H2O [cytosol] + L Methionine S oxide [extracellular space] -> ADP [cytosol] + H+ [cytosol] + L Methionine S oxide [cytosol] + Phosphate [cytosol]
   Genes: k141_368_17 or k141_663_2

72. L-methionine transport via ABC system
   ATP [cytosol] + H2O [cytosol] + L-Methionine [extracellular space] -> ADP [cytosol] + H+ [cytosol] + L-Methionine [cytosol] + Phosphate [cytosol]
   Genes: k141_140_5 or k141_368_17 or k141_422_13 or k141_439_14 or k141_663_2

73. Magnesium transport in/out via permease (no H+)
   Magnesium [cytosol] <-> Magnesium [extracellular space]
   Genes: k141_449_2 or k141_494_27 or k141_717_2

74. Mannitol transport via PEP:Pyr PTS
   D-Mannitol [extracellular space] + Phosphoenolpyruvate [cytosol] -> D-Mannitol 1-phosphate [cytosol] + Pyruvate [cytosol]
   Genes: k141_2_18 or (k141_2_18 and k141_2_20)

75. Methanesulfonate transport via ABC system
   ATP [cytosol] + H2O [cytosol] + Methanesulfonate [extracellular space] -> ADP [cytosol] + H+ [cytosol] + Methanesulfonate [cytosol] + Phosphate [cytosol]
   Genes: k141_132_46

76. NADH: quinone oxidoreductas, NQR-type
   4 H+ [cytosol] + Sodium [cytosol] + NADH [cytosol] + Ubiquinone-8 [cytosol] -> 3 H+ [periplasm] + Sodium [periplasm] + NAD+ [cytosol] + Ubiquinol-8 [cytosol]
   Genes: k141_7_60 and k141_7_62 and k141_7_63 and k141_7_64

77. Sodium proton antiporter (H:NA is 2)
   2 H+ [extracellular space] + Sodium [cytosol] -> 2 H+ [cytosol] + Sodium [extracellular space]
   Genes: k141_627_14 or k141_661_74 or (k141_46_4 and k141_627_14)

78. Octadecanoate transport via proton symport
   H+ [periplasm] + Octadecanoate (n-C18:0) [periplasm] -> H+ [cytosol] + Octadecanoate (n-C18:0) [cytosol]

79. Octadecenoate transport via proton symport
   H+ [periplasm] + Octadecenoate (n-C18:1) [periplasm] -> H+ [cytosol] + Octadecenoate (n-C18:1) [cytosol]

80. OXAt_1
   Oxalate [extracellular space] <-> Oxalate [cytosol]

81. Inorganic diphosphatase (sodium translocation)
   H2O [cytosol] + Sodium [cytosol] + Diphosphate [cytosol] -> H+ [cytosol] + Sodium [extracellular space] + 2 Phosphate [cytosol]
   Genes: k141_7_65

82. Propanoyl phosphate transport (transport mechanism unknown - evidence from biolog data)
   Propanoyl phosphate [extracellular space] <-> Propanoyl phosphate [cytosol]

83. L-proline transport via ABC system
   ATP [cytosol] + H2O [cytosol] + L-Proline [extracellular space] -> ADP [cytosol] + H+ [cytosol] + Phosphate [cytosol] + L-Proline [cytosol]
   Genes: k141_140_5 or k141_312_46 or k141_332_8 or k141_422_13 or k141_423_63

84. Putrescine transport via ABC system, EC 3.6.3.31
   ATP [cytosol] + H2O [cytosol] + Putrescine [extracellular space] -> ADP [cytosol] + H+ [cytosol] + Phosphate [cytosol] + Putrescine [cytosol]
   Genes: k141_312_46 or k141_323_37 or k141_368_17 or k141_373_5 or k141_734_1 or k141_7_32

85. Raffinose transport in via proton symport
   H+ [extracellular space] + Raffinose [extracellular space] -> H+ [cytosol] + Raffinose [cytosol]

86. D-ribose transport via ABC system, EC 3.6.3.17
   ATP [cytosol] + H2O [cytosol] + D-Ribose [extracellular space] -> ADP [cytosol] + H+ [cytosol] + Phosphate [cytosol] + D-Ribose [cytosol]
   Genes: k141_312_46 or k141_373_5 or k141_87_1

87. L-serine transport via ABC system (periplasm)
   ATP [cytosol] + H2O [cytosol] + L-Serine [periplasm] -> ADP [cytosol] + H+ [cytosol] + Phosphate [cytosol] + L-Serine [cytosol]
   Genes: k141_423_63

88. Siderophore Mediated Iron Acquisition: Staphyloferrin A transport via ABC
   ATP [cytosol] + H2O [cytosol] + Iron bound extracellular staphyloferrin B [extracellular space] -> ADP [cytosol] + Fe2+ [cytosol] + H+ [cytosol] + Phosphate [cytosol] + Staphyloferrin B [cytosol]
   Genes: k141_662_3

89. STFRNBt
   Staphyloferrin B [cytosol] -> Staphyloferrin B [extracellular space]

90. Siderophore Mediated Iron Acquisition: Staphyloferrin B transport via ABC
   ATP [cytosol] + H2O [cytosol] + Iron bound extracellular staphyloferrin A [extracellular space] -> ADP [cytosol] + Fe2+ [cytosol] + H+ [cytosol] + Phosphate [cytosol] + Staphyloferrin A [cytosol]
   Genes: k141_662_3 and k141_662_4

91. Siderophore Mediated Iron Acquisition: Staphyloferrin A export
   ATP [cytosol] + H2O [cytosol] + Staphyloferrin A [cytosol] -> ADP [cytosol] + H+ [cytosol] + Phosphate [cytosol] + Staphyloferrin A [extracellular space]
   Genes: k141_662_3

92. Sulfate transport in via proton symport
   H+ [extracellular space] + Sulfate [extracellular space] -> H+ [cytosol] + Sulfate [cytosol]
   Genes: k141_264_3

93. Spermidine transport via ABC system, EC 3.6.3.31
   ATP [cytosol] + H2O [cytosol] + Spermidine [extracellular space] -> ADP [cytosol] + H+ [cytosol] + Phosphate [cytosol] + Spermidine [cytosol]
   Genes: k141_368_17 or k141_734_1 or k141_7_32

94. Sucrose transport via PEP:Pyr PTS
   Phosphoenolpyruvate [cytosol] + Sucrose [extracellular space] -> Pyruvate [cytosol] + Sucrose 6-phosphate [cytosol]
   Genes: k141_2_20

95. Sulfate transport via ABC system, EC 3.6.3.25
   ATP [cytosol] + H2O [cytosol] + Sulfate [extracellular space] -> ADP [cytosol] + H+ [cytosol] + Phosphate [cytosol] + Sulfate [cytosol]
   Genes: k141_140_5 or k141_264_3 or k141_368_17 or (k141_140_5 and k141_264_3)

96. D-tartrate transport (transport mechanism unknown - evidence from biolog data)
   D-tartrate [extracellular space] <-> D-tartrate [cytosol]

97. Taurine transport via ABC system, EC 3.6.3.36
   ATP [cytosol] + H2O [cytosol] + Taurine [extracellular space] -> ADP [cytosol] + H+ [cytosol] + Phosphate [cytosol] + Taurine [cytosol]
   Genes: k141_132_46 or k141_448_103

98. Thiamine transport via ABC system
   ATP [cytosol] + H2O [cytosol] + Thiamin [extracellular space] -> ADP [cytosol] + H+ [cytosol] + Phosphate [cytosol] + Thiamin [cytosol]
   Genes: k141_448_56

99. Trehalose transport via PEP:Pyr PTS, EC 2.7.1.69
   Phosphoenolpyruvate [cytosol] + Trehalose [extracellular space] -> Pyruvate [cytosol] + Alpha,alpha'-Trehalose 6-phosphate [cytosol]
   Genes: k141_2_20

100. Thiosulfate transport via ABC system, EC 3.6.3.25
   ATP [cytosol] + H2O [cytosol] + Thiosulfate [extracellular space] -> ADP [cytosol] + H+ [cytosol] + Phosphate [cytosol] + Thiosulfate [cytosol]
   Genes: k141_140_5 and k141_264_3

101. Tetradecanoate transport via proton symport
   H+ [periplasm] + Tetradecanoate (n-C14:0) [periplasm] -> H+ [cytosol] + Tetradecanoate (n-C14:0) [cytosol]

102. L-valine transport via ABC system
   ATP [cytosol] + H2O [cytosol] + L-Valine [extracellular space] -> ADP [cytosol] + H+ [cytosol] + Phosphate [cytosol] + L-Valine [cytosol]
   Genes: k141_140_5 or k141_422_13 or k141_423_63

103. Xylotriose ABC transport
   ATP [cytosol] + H2O [cytosol] + Xylotriose [extracellular space] -> ADP [cytosol] + H+ [cytosol] + Phosphate [cytosol] + Xylotriose [cytosol]

104. Oligo-xylan ABC transport
   ATP [cytosol] + H2O [cytosol] + Xylan (4 backbone units, 1 glcur side chain) [extracellular space] -> ADP [cytosol] + H+ [cytosol] + Phosphate [cytosol] + Xylan (4 backbone units, 1 glcur side chain) [cytosol]

105. Xylobiose ABC transport
   ATP [cytosol] + H2O [cytosol] + Xylobiose [extracellular space] -> ADP [cytosol] + H+ [cytosol] + Phosphate [cytosol] + Xylobiose [cytosol]

106. D-xylose transport via ABC system
   ATP [cytosol] + H2O [cytosol] + D-Xylose [extracellular space] -> ADP [cytosol] + H+ [cytosol] + Phosphate [cytosol] + D-Xylose [cytosol]
   Genes: k141_663_2

107. D-xylose transport in via proton symport
   H+ [extracellular space] + D-Xylose [extracellular space] -> H+ [cytosol] + D-Xylose [cytosol]
   Genes: k141_155_5 or k141_492_46

108. Acetoin transport via ABC system
   R Acetoin [extracellular space] + ATP [cytosol] + H2O [cytosol] -> R Acetoin [cytosol] + ADP [cytosol] + H+ [cytosol] + Phosphate [cytosol]
   Genes: k141_422_13 or (k141_373_6 and k141_422_13 and k141_439_12)

109. Acetoin efflux  via ABC system
   R Acetoin [cytosol] + ATP [cytosol] + H2O [cytosol] -> R Acetoin [extracellular space] + ADP [cytosol] + H+ [cytosol] + Phosphate [cytosol]
   Genes: k141_373_6 and k141_422_13 and k141_439_12

110. Cobalt (Co+2) transport via diffusion (extracellular to cytoplasm)
   Co2+ [cytosol] <-> Co2+ [extracellular space]
   Genes: k141_449_2 or k141_494_27

111. Cobalt transport via ABC system
   ATP [cytosol] + Co2+ [extracellular space] + H2O [cytosol] -> ADP [cytosol] + Co2+ [cytosol] + H+ [cytosol] + Phosphate [cytosol]
   Genes: k141_132_46 or k141_332_8

112. Copper transport via ABC system, EC 3.6.3.4
   ATP [cytosol] + Copper [extracellular space] + H2O [cytosol] -> ADP [cytosol] + Copper [cytosol] + H+ [cytosol] + Phosphate [cytosol]
   Genes: k141_332_2

113. Copper export via ATPase, EC 3.6.3.4
   ATP [cytosol] + Copper [cytosol] + H2O [cytosol] -> ADP [cytosol] + Copper [extracellular space] + H+ [cytosol] + Phosphate [cytosol]
   Genes: k141_332_2

114. Manganese transport via ABC system, EC 3.6.3.35
   ATP [cytosol] + H2O [cytosol] + Manganese [extracellular space] -> ADP [cytosol] + H+ [cytosol] + Manganese [cytosol] + Phosphate [cytosol]
   Genes: k141_448_113 or k141_448_79 or (k141_448_19 and k141_7_32) or (k141_448_19 and k141_448_78 and k141_7_32)

115. Mn2t
   2 H+ [extracellular space] + Manganese [cytosol] -> 2 H+ [cytosol] + Manganese [extracellular space]
   Genes: k141_455_35

116. Manganese transport in via proton symport
   H+ [extracellular space] + Manganese [extracellular space] -> H+ [cytosol] + Manganese [cytosol]
   Genes: k141_455_35

117. Molybdate transport via ABC system, EC 3.6.3.29
   ATP [cytosol] + H2O [cytosol] + Molybdate [extracellular space] -> ADP [cytosol] + H+ [cytosol] + Molybdate [cytosol] + Phosphate [cytosol]
   Genes: k141_140_5 or k141_455_42 or k141_615_92

118. T06232b, EC 3.6.3.29
   ATP [cytosol] + H2O [cytosol] + Molybdate [cytosol] -> ADP [cytosol] + H+ [cytosol] + Molybdate [extracellular space] + Phosphate [cytosol]
   Genes: k141_455_42

119. Nickel transport via ABC system, EC 3.6.3.24
   ATP [cytosol] + H2O [cytosol] + Nickel [extracellular space] -> ADP [cytosol] + H+ [cytosol] + Nickel [cytosol] + Phosphate [cytosol]
   Genes: k141_439_14

120. Nickel transport in/out via permease(noH+)
   Nickel [cytosol] <-> Nickel [extracellular space]
   Genes: k141_494_27

121. Zinc transport out via antiport
   H+ [extracellular space] + Potassium [extracellular space] + Zinc [cytosol] -> H+ [cytosol] + Potassium [cytosol] + Zinc [extracellular space]
   Genes: k141_431_34

122. Zinc transport via ABC system, EC 3.6.3.5
   ATP [cytosol] + H2O [cytosol] + Zinc [extracellular space] -> ADP [cytosol] + H+ [cytosol] + Phosphate [cytosol] + Zinc [cytosol]
   Genes: k141_448_19 or k141_448_79 or (k141_448_19 and k141_448_79) or (k141_448_19 and k141_448_78 and k141_7_32)

Subsystem: Transport